240612_draft_model (AzizBenA/iABA974_SoF1_GEM): Cell Envelope Biosynthesis
Organism: an organism or community that the file does not name
47 reactions and 37 genes.
The model file names no subsystems; reactions are grouped by the subsystem or pathway that their identifiers have in BiGG, VMH, KEGG or MetaCyc, so a group may be only a fragment of its pathway.

reaction | equation | compartment | EC | gene rule | PMID
3-hydroxyacyl-[acyl-carrier-protein] dehydratase (n-C14:0) | (R)-3-Hydroxytetradecanoyl-[acyl-carrier protein] => H2O + Trans-Tetradec-2-enoyl-[acyl-carrier protein] | cytosol | 2.3.1.-, 2.3.1.85, 2.3.1.86, 4.2.1.59, 4.2.1.61 | AAFOLC_02425 or AAFOLC_15765 | -
Enoyl-[acyl-carrier-protein] reductase (NADH) (n-C14:0) | H+ + Nicotinamide adenine dinucleotide - reduced + Trans-Tetradec-2-enoyl-[acyl-carrier protein] => Myristoyl-ACP (n-C14:0ACP) + Nicotinamide adenine dinucleotide | cytosol | 2.3.1.- | AAFOLC_02415 or AAFOLC_17860 | -
Enoyl-[acyl-carrier-protein] reductase (NADPH) (n-C14:0) | H+ + Nicotinamide adenine dinucleotide phosphate - reduced + Trans-Tetradec-2-enoyl-[acyl-carrier protein] => Myristoyl-ACP (n-C14:0ACP) + Nicotinamide adenine dinucleotide phosphate | cytosol | 2.3.1.86 | AAFOLC_02415 or AAFOLC_17860 | -
3-oxoacyl-[acyl-carrier-protein] reductase (n-C4:0) | Acetoacetyl-ACP + H+ + Nicotinamide adenine dinucleotide phosphate - reduced <=> (3R)-3-Hydroxyacyl-[acyl-carrier protein] + Nicotinamide adenine dinucleotide phosphate | cytosol | 1.1.1.100 | AAFOLC_02595 or AAFOLC_03545 or AAFOLC_04950 or AAFOLC_07995 or AAFOLC_09690 | -
3-hydroxyacyl-[acyl-carrier-protein] dehydratase (n-C4:0) | (3R)-3-Hydroxyacyl-[acyl-carrier protein] => But-2-enoyl-[acyl-carrier protein] + H2O | cytosol | 4.2.1.58 | AAFOLC_02425 or AAFOLC_15765 | -
D-alanine-D-alanine ligase (reversible) | 2 D-Alanine + ATP <=> ADP + D-Alanyl-D-alanine + H+ + Phosphate | cytosol | 6.3.2.4 | AAFOLC_22450 | -
UDP-N-acetylmuramoyl-L-alanyl-D-glutamyl-meso-2,6-diaminopimeloyl-D-alanyl-D-alanine synthetase | D-Alanyl-D-alanine + ATP + UDP-N-acetylmuramoyl-L-alanyl-D-gamma-glutamyl-meso-2,6-diaminopimelate => ADP + H+ + Phosphate + UDP-N-acetylmuramoyl-L-alanyl-D-glutamyl-meso-2,6-diaminopimeloyl-D-alanyl-D-alanine | cytosol | 6.3.2.10 | AAFOLC_02730 | -
Phospho-N-acetylmuramoyl-pentapeptide-transferase (meso-2,6-diaminopimelate) | Undecaprenyl phosphate + UDP-N-acetylmuramoyl-L-alanyl-D-glutamyl-meso-2,6-diaminopimeloyl-D-alanyl-D-alanine => Undecaprenyl-diphospho-N-acetylmuramoyl-L-alanyl-D-glutamyl-meso-2,6-diaminopimeloyl-D-alanyl-D-alanine + UMP | cytosol | 2.7.8.13 | AAFOLC_02725 | -
UDP-N-acetylglucosamine-N-acetylmuramyl-(pentapeptide)pyrophosphoryl-undecaprenol N-acetylglucosamine transferase | UDP-N-acetyl-D-glucosamine + Undecaprenyl-diphospho-N-acetylmuramoyl-L-alanyl-D-glutamyl-meso-2,6-diaminopimeloyl-D-alanyl-D-alanine => H+ + Undecaprenyl-diphospho-N-acetylmuramoyl-(N-acetylglucosamine)-L-ala-D-glu-meso-2,6-diaminopimeloyl-D-ala-D-ala + UDP | cytosol | 2.4.1.227 | AAFOLC_03470 | -
Ethanolamine ammonia-lyase | Ethanolamine => Acetaldehyde + Ammonium | cytosol | 4.3.1.7 | AAFOLC_13540 or AAFOLC_18500 or (AAFOLC_13535 and AAFOLC_13540) | -
Fatty-acid-CoA ligase (decanoate transport via vectoral Co-A coupling) | ATP [cytosol] + Coenzyme A [cytosol] + Decanoate (n-C10:0) [periplasm] + H+ [periplasm] => AMP [cytosol] + Decanoyl-CoA (n-C10:0CoA) [cytosol] + H+ [cytosol] + Diphosphate [cytosol] | several | - | AAFOLC_02280 or AAFOLC_04705 or AAFOLC_17875 or AAFOLC_20940 | -
Fatty-acid-CoA thioesterase (decanoate) | Decanoyl-CoA (n-C10:0CoA) + H2O => Coenzyme A + Decanoate (n-C10:0) + H+ | cytosol | 3.1.2.2 | AAFOLC_00890 | -
Fatty-acid-CoA ligase (dodecanoate transport via vectoral Co-A coupling) | ATP [cytosol] + Coenzyme A [cytosol] + Dodecanoate (n-C12:0) [periplasm] + H+ [periplasm] => AMP [cytosol] + Dodecanoyl-CoA (n-C12:0CoA) [cytosol] + H+ [cytosol] + Diphosphate [cytosol] | several | - | AAFOLC_02280 or AAFOLC_04705 or AAFOLC_17875 or AAFOLC_20940 | -
Fatty-acid-CoA thioesterase (dodecanoate) | Dodecanoyl-CoA (n-C12:0CoA) + H2O => Coenzyme A + Dodecanoate (n-C12:0) + H+ | cytosol | 3.1.2.2 | AAFOLC_00890 | -
Fatty-acid-CoA ligase (tetradecanoate transport via vectoral Co-A coupling) | ATP [cytosol] + Coenzyme A [cytosol] + H+ [periplasm] + Tetradecanoate (n-C14:0) [periplasm] => AMP [cytosol] + H+ [cytosol] + Diphosphate [cytosol] + Tetradecanoyl-CoA (n-C14:0CoA) [cytosol] | several | - | AAFOLC_02280 or AAFOLC_04705 or AAFOLC_17875 or AAFOLC_20940 | -
Fatty-acid-CoA thioesterase (tetradecanoate) | H2O + Tetradecanoyl-CoA (n-C14:0CoA) => Coenzyme A + H+ + Tetradecanoate (n-C14:0) | cytosol | 3.1.2.2 | AAFOLC_00890 | -
Fatty-acid-CoA ligase (tetradecenoate transport via vectoral Co-A coupling) | ATP [cytosol] + Coenzyme A [cytosol] + H+ [periplasm] + Tetradecenoate (n-C14:1) [periplasm] => AMP [cytosol] + H+ [cytosol] + Diphosphate [cytosol] + Tetradecenoyl-CoA (n-C14:1CoA) [cytosol] | several | - | AAFOLC_02280 or AAFOLC_04705 or AAFOLC_17875 or AAFOLC_20940 | -
Fatty-acid-CoA thioesterase (tetradecenoate) | H2O + Tetradecenoyl-CoA (n-C14:1CoA) => Coenzyme A + H+ + Tetradecenoate (n-C14:1) | cytosol | - | AAFOLC_00890 | -
Fatty-acid-CoA ligase (hexadecanoate transport via vectoral Co-A coupling) | ATP [cytosol] + Coenzyme A [cytosol] + H+ [periplasm] + Hexadecanoate (n-C16:0) [periplasm] => AMP [cytosol] + H+ [cytosol] + Palmitoyl-CoA (n-C16:0CoA) [cytosol] + Diphosphate [cytosol] | several | - | AAFOLC_02280 or AAFOLC_04705 or AAFOLC_17875 or AAFOLC_20940 | -
Fatty-acid-CoA thioesterase (hexadecanoate) | H2O + Palmitoyl-CoA (n-C16:0CoA) => Coenzyme A + H+ + Hexadecanoate (n-C16:0) | cytosol | 3.1.2.2, 3.1.2.22 | AAFOLC_00890 | -
Acyl-[acyl-carrier-protein] synthetase  (n-C16:0) | Acyl carrier protein + ATP + Hexadecanoate (n-C16:0) => AMP + Palmitoyl-ACP (n-C16:0ACP) + Diphosphate | cytosol | 6.2.1.20 | - | -
Fatty-acid-CoA ligase (hexadecenoate transport via vectoral Co-A coupling) | ATP [cytosol] + Coenzyme A [cytosol] + H+ [periplasm] + Hexadecenoate (n-C16:1) [periplasm] => AMP [cytosol] + H+ [cytosol] + Hexadecenoyl-CoA (n-C16:1CoA) [cytosol] + Diphosphate [cytosol] | several | - | AAFOLC_02280 or AAFOLC_04705 or AAFOLC_17875 or AAFOLC_20940 | -
Fatty-acid-CoA thioesterase (hexadecenoate) | H2O + Hexadecenoyl-CoA (n-C16:1CoA) => Coenzyme A + H+ + Hexadecenoate (n-C16:1) | cytosol | - | AAFOLC_00890 | -
Fatty-acid-CoA ligase (octadecanoate transport via vectoral Co-A coupling) | ATP [cytosol] + Coenzyme A [cytosol] + H+ [periplasm] + Octadecanoate (n-C18:0) [periplasm] => AMP [cytosol] + H+ [cytosol] + Diphosphate [cytosol] + Stearoyl-CoA (n-C18:0CoA) [cytosol] | several | - | AAFOLC_02280 or AAFOLC_04705 or AAFOLC_17875 or AAFOLC_20940 | -
Fatty-acid-CoA thioesterase (octadecanoate) | H2O + Stearoyl-CoA (n-C18:0CoA) => Coenzyme A + H+ + Octadecanoate (n-C18:0) | cytosol | 3.1.2.2 | AAFOLC_00890 | -
Fatty-acid-CoA ligase (octadecenoate transport via vectoral Co-A coupling) | ATP [cytosol] + Coenzyme A [cytosol] + H+ [periplasm] + Octadecenoate (n-C18:1) [periplasm] => AMP [cytosol] + H+ [cytosol] + Octadecenoyl-CoA (n-C18:1CoA) [cytosol] + Diphosphate [cytosol] | several | - | AAFOLC_02280 or AAFOLC_04705 or AAFOLC_17875 or AAFOLC_20940 | -
Fatty-acid-CoA thioesterase (octadecenoate) | H2O + Octadecenoyl-CoA (n-C18:1CoA) => Coenzyme A + H+ + Octadecenoate (n-C18:1) | cytosol | - | AAFOLC_00890 | -
Acyl-[acyl-carrier-protein] synthetase  (n-C18:1) | Acyl carrier protein + ATP + Octadecenoate (n-C18:1) => AMP + Cis-octadec-11-enoyl-[acyl-carrier protein] (n-C18:1) + Diphosphate | cytosol | - | - | -
Fatty-acid-CoA ligase (hexanoate transport via vectoral Co-A coupling) | ATP [cytosol] + Coenzyme A [cytosol] + H+ [periplasm] + Hexanoate (n-C6:0) [periplasm] => AMP [cytosol] + H+ [cytosol] + Hexanoyl-CoA (n-C6:0CoA) [cytosol] + Diphosphate [cytosol] | several | - | AAFOLC_02280 or AAFOLC_04705 or AAFOLC_17875 or AAFOLC_20940 | -
Fatty-acid-CoA thioesterase (hexanoate) | H2O + Hexanoyl-CoA (n-C6:0CoA) => Coenzyme A + H+ + Hexanoate (n-C6:0) | cytosol | - | AAFOLC_00890 | -
Fatty-acid-CoA ligase (octanoate transport via vectoral Co-A coupling) | ATP [cytosol] + Coenzyme A [cytosol] + H+ [periplasm] + Octanoate (n-C8:0) [periplasm] => AMP [cytosol] + H+ [cytosol] + Octanoyl-CoA (n-C8:0CoA) [cytosol] + Diphosphate [cytosol] | several | - | AAFOLC_02280 or AAFOLC_04705 or AAFOLC_17875 or AAFOLC_20940 | -
Fatty-acid-CoA thioesterase (octanoate) | H2O + Octanoyl-CoA (n-C8:0CoA) => Coenzyme A + H+ + Octanoate (n-C8:0) | cytosol | - | AAFOLC_00890 | -
Glucosamine-1-phosphate N-acetyltransferase | Acetyl-CoA + D-Glucosamine 1-phosphate => N-Acetyl-D-glucosamine 1-phosphate + Coenzyme A + H+ | cytosol | 2.3.1.157, 2.3.1.4 | AAFOLC_15715 | -
UDP-N-acetylglucosamine diphosphorylase | N-Acetyl-D-glucosamine 1-phosphate + H+ + UTP => Diphosphate + UDP-N-acetyl-D-glucosamine | cytosol | 2.7.7.23 | AAFOLC_15715 | -
UDP-N-acetylglucosamine 1-carboxyvinyltransferase | Phosphoenolpyruvate + UDP-N-acetyl-D-glucosamine => Phosphate + UDP-N-acetyl-3-O-(1-carboxyvinyl)-D-glucosamine | cytosol | 2.5.1.7 | AAFOLC_07585 | -
UDP-N-acetylenolpyruvoylglucosamine reductase | H+ + Nicotinamide adenine dinucleotide phosphate - reduced + UDP-N-acetyl-3-O-(1-carboxyvinyl)-D-glucosamine => Nicotinamide adenine dinucleotide phosphate + UDP-N-acetylmuramate | cytosol | 1.3.1.98 | AAFOLC_04110 or AAFOLC_22455 | -
UDP-N-acetylmuramoyl-L-alanine synthetase | L-Alanine + ATP + UDP-N-acetylmuramate => ADP + H+ + Phosphate + UDP-N-acetylmuramoyl-L-alanine | cytosol | 6.3.2.8 | AAFOLC_03475 | -
UDP-N-acetylmuramoyl-L-alanyl-D-glutamate synthetase | ATP + D-Glutamate + UDP-N-acetylmuramoyl-L-alanine => ADP + H+ + Phosphate + UDP-N-acetylmuramoyl-L-alanyl-D-glutamate | cytosol | 6.3.2.9 | AAFOLC_02715 | -
UDP-N-acetylmuramoyl-L-alanyl-D-glutamyl-meso-2,6-diaminopimelate synthetase | Meso-2,6-Diaminoheptanedioate + ATP + UDP-N-acetylmuramoyl-L-alanyl-D-glutamate => ADP + H+ + Phosphate + UDP-N-acetylmuramoyl-L-alanyl-D-gamma-glutamyl-meso-2,6-diaminopimelate | cytosol | 6.3.2.13 | AAFOLC_02735 | -
UTP-glucose-1-phosphate uridylyltransferase (irreversible) | D-Glucose 1-phosphate + H+ + UTP => Diphosphate + UDPglucose | cytosol | 2.7.7.64, 2.7.7.9 | AAFOLC_01060 | -
Glutamine-fructose-6-phosphate transaminase | D-Fructose 6-phosphate + L-Glutamine => D-Glucosamine 6-phosphate + L-Glutamate | cytosol | 2.6.1.16 | AAFOLC_15710 | -
Phosphoglucosamine mutase | D-Glucosamine 1-phosphate <=> D-Glucosamine 6-phosphate | cytosol | 5.4.2.10 | AAFOLC_00030 or AAFOLC_22215 | -
Glutamate racemase | D-Glutamate <=> L-Glutamate | cytosol | 5.1.1.3 | AAFOLC_16040 | -
Myo-inositol 1-phosphatase | H2O + 1D-myo-Inositol 1-phosphate => Myo-Inositol + Phosphate | cytosol | 3.1.3.25 | AAFOLC_05530 or AAFOLC_09490 | -
Undecaprenyl-diphosphatase | H2O + Undecaprenyl diphosphate => H+ + Phosphate + Undecaprenyl phosphate | cytosol | - | AAFOLC_03190 | -
GDP-mannose phyrophosphatase | GDP-D-mannose + H2O => GMP + 2 H+ + D-Mannose 1-phosphate | cytosol | 3.6.1.-, 3.6.1.21 | - | -
Mannose-1-phosphate guanylyltransferase (GDP) | GDP + H+ + D-Mannose 1-phosphate => GDP-D-mannose + Phosphate | cytosol | 2.7.7.22 | AAFOLC_16495 | -